A KEGG organism pathway
Organism: Listeria monocytogenes SLCC2755 (serotype 1/2b) (Prokaryotes > Bacteria > Bacilli > Listeria)
The steps and any description are KEGG's general ones. This genome's genes are matched to them by orthology.

Reactions
  3-Hydroxyanthranilate => Cinnavalininate. 2 3-Hydroxyanthranilate + 4 Oxygen <=> Cinnavalininate + 2 Superoxide + 2 Hydrogen peroxide + 2 H+ (R02670, EC 1.11.1.6). Catalysed by catalase: kat (LMOSLCC2755_2809).
  (Indol-3-yl)acetamide => Indole-3-acetate. (Indol-3-yl)acetamide + H2O <=> Indole-3-acetate + Ammonia (R03096, EC 3.5.1.4). Catalysed by amidase: LMOSLCC2755_2616, LMOSLCC2755_0847.
  2-Oxoadipate => Glutaryl-CoA. 2-Oxoadipate + CoA + NAD+ <=> Glutaryl-CoA + CO2 + NADH + H+ (R01933, EC 1.2.1.-). Catalysed by dihydrolipoyl dehydrogenase: LMOSLCC2755_1373, pdhD (LMOSLCC2755_1057).
  Acetoacetyl-CoA => Acetyl-CoA. 2 Acetyl-CoA <=> CoA + Acetoacetyl-CoA (R00238, EC 2.3.1.9). Catalysed by acetyl-CoA C-acetyltransferase: LMOSLCC2755_1419.

This pathway is Tryptophan metabolism - Listeria monocytogenes SLCC2755 (serotype 1/2b).
KEGG pathway lmw00380
Class: Metabolism > Amino acid metabolism
